46506.2062 (emmamglass/PATHGENN): Lipoic acid metabolism
Organism: Bacteroides stercoris
3 reactions and 4 genes.
The model file names no subsystems; reactions are grouped by the subsystem or pathway that their identifiers have in BiGG, VMH, KEGG or MetaCyc, so a group may be only a fragment of its pathway.
Gene identifiers with a prefix, such as pcre:NCTC12858_00622, appear to be sequence matches in KEGG and can belong to other species.

- Apoprotein + Octanoyl-ACP <=> Protein N6-(octanoyl)lysine + H+ + ACP in the cytosol. octanoyl-[acp]:protein N6-octanoyltransferase (EC 2.3.1.181), encoded by pcre:NCTC12858_00622 or bdh:GV66_16070 or bhl:Bache_2581.
- (R)-Lipoic acid + ATP => PPi + Lipoyl-AMP in the cytosol. ATP:lipoate adenylyltransferase (EC 2.7.7.63), encoded by csep:CP523_01590.
- Lipoyl-AMP + Apoprotein <=> AMP + 2 H+ + Protein N6-(lipoyl)lysine in the cytosol. rxn07585 (EC 2.7.7.63), encoded by csep:CP523_01590.

Genes: pcre:NCTC12858_00622, bdh:GV66_16070, bhl:Bache_2581, csep:CP523_01590